One subsystem of EMBL GEMs Mycobacterium smegmatis str MC2 155, a genome-scale metabolic model of Mycobacterium smegmatis str MC2 155: 3 reactions and 9 genes.
The model file names no subsystems; reactions are grouped by the subsystem or pathway that their identifiers have in BiGG, VMH, KEGG or MetaCyc, so a group may be only a fragment of its pathway.

reaction | equation | compartment | EC | gene rule | PMID
Acyl-CoA dehydrogenase (butanoyl-CoA) | Crotonoyl-CoA + H+ + NADH → Butanoyl-CoA + NAD+ | cytosol | 1.3.99.2 | YP_884524.1 or YP_884736.1 or YP_886192.1 or YP_888861.1 or YP_888975.1 | -
Acyl-CoA dehydrogenase (hexanoyl-CoA) | H+ + Trans-Hex-2-enoyl-CoA + NADH → Hexanoyl-CoA (n-C6:0CoA) + NAD+ | cytosol | 1.3.1.44 | YP_884524.1 or YP_884736.1 or YP_886192.1 | -
Fatty acid  CoA ligase  tetradecanoate | ATP + CoA + Tetradecanoate (n-C14:0) → AMP + Diphosphate + Tetradecanoyl-CoA (n-C14:0CoA) | cytosol | - | YP_886703.1 or YP_888350.1 or YP_888990.1 or YP_889882.1 | -

Subsystem: Fatty Acid Degradation